EMBL GEMs Alcaligenes faecalis ZD02: PHAs Metabolism
Organism: Alcaligenes faecalis ZD02
24 reactions and 2 genes.
The model file names no subsystems; reactions are grouped by the subsystem or pathway that their identifiers have in BiGG, VMH, KEGG or MetaCyc, so a group may be only a fragment of its pathway.

1. 3 Hydroxyacyl ACPCoA Transacylase (3HAACOAT100)
   (R)-3-Hydroxydecanoyl-[acyl-carrier protein] + CoA <=> Acyl carrier protein + (R)-Hydroxydecanoyl-CoA  (cytosol)

2. 3 Hydroxyacyl ACPCoA Transacylase (3HAACOAT120)
   (R)-3-Hydroxydodecanoyl-[acyl-carrier protein] + CoA <=> Acyl carrier protein + (R)-3-Hydroxydodecanoyl-CoA  (cytosol)

3. 3 Hydroxyacyl ACPCoA Transacylase (3HAACOAT140)
   (R)-3-Hydroxytetradecanoyl-[acyl-carrier protein] + CoA <=> Acyl carrier protein + (R)-3-hydroxytetradecanoyl-coa  (cytosol)

4. 3 Hydroxyacyl ACPCoA Transacylase (3HAACOAT60)
   (R)-3-Hydroxyhexanoyl-[acyl-carrier protein] + CoA <=> Acyl carrier protein + (R)-Hydroxyhexanoyl-CoA  (cytosol)

5. 3 Hydroxyacyl ACPCoA Transacylase (3HAACOAT80)
   (R)-3-Hydroxyoctanoyl-[acyl-carrier protein] + CoA <=> Acyl carrier protein + (R)-Hydroxyoctanoyl-CoA  (cytosol)

6. PHAPC80
   (R)-Hydroxyoctanoyl-CoA + Medium-chain length Polyhydroxyalkanoate growing. => CoA + C8:0-Medium-chain length Polyhydroxyalkanoate.  (cytosol)
   Genes: UZ73_RS05275 [WP_045931098_1]

7. DPHAPC80
   CoA + C8:0-Medium-chain length Polyhydroxyalkanoate. => (R)-Hydroxyoctanoyl-CoA + Medium-chain length Polyhydroxyalkanoate growing.  (cytosol)

8. 3R  3 Hydroxyacyl CoANADP oxidoreductase (RHACOAR80), EC 1.1.1.36
   3-Oxooctanoyl-CoA + H+ + NADPH <=> NADP+ + (R)-Hydroxyoctanoyl-CoA  (cytosol)
   Genes: fabG [WP_042482415_1]

9. PHAPC100
   (R)-Hydroxydecanoyl-CoA + Medium-chain length Polyhydroxyalkanoate growing. => CoA + C10:0-Medium-chain length Polyhydroxyalkanoate.  (cytosol)
   Genes: UZ73_RS05275 [WP_045931098_1]

10. DPHAPC100
   CoA + C10:0-Medium-chain length Polyhydroxyalkanoate. => (R)-Hydroxydecanoyl-CoA + Medium-chain length Polyhydroxyalkanoate growing.  (cytosol)

11. 3R  3 Hydroxyacyl CoANADP oxidoreductase (RHACOAR100), EC 1.1.1.36
   3-Oxodecanoyl-CoA + H+ + NADPH <=> NADP+ + (R)-Hydroxydecanoyl-CoA  (cytosol)
   Genes: fabG [WP_042482415_1]

12. PHAPC120
   (R)-3-Hydroxydodecanoyl-CoA + Medium-chain length Polyhydroxyalkanoate growing. => CoA + C12:0-Medium-chain length Polyhydroxyalkanoate.  (cytosol)
   Genes: UZ73_RS05275 [WP_045931098_1]

13. DPHAPC120
   CoA + C12:0-Medium-chain length Polyhydroxyalkanoate. => (R)-3-Hydroxydodecanoyl-CoA + Medium-chain length Polyhydroxyalkanoate growing.  (cytosol)

14. R  Hydroxyacyl CoANADP oxidoreductase (RHACOAR120)
   3-Oxododecanoyl-CoA + H+ + NADPH <=> NADP+ + (R)-3-Hydroxydodecanoyl-CoA  (cytosol)
   Genes: fabG [WP_042482415_1]

15. PHAPC121
   (R)-Hydroxydodecanoyl-5-en-CoA + Medium-chain length Polyhydroxyalkanoate growing. => CoA + C12:1-Medium-chain length Polyhydroxyalkanoate.  (cytosol)
   Genes: UZ73_RS05275 [WP_045931098_1]

16. DPHAPC121
   CoA + C12:1-Medium-chain length Polyhydroxyalkanoate. => (R)-Hydroxydodecanoyl-5-en-CoA + Medium-chain length Polyhydroxyalkanoate growing.  (cytosol)

17. PHAPC140
   (R)-3-hydroxytetradecanoyl-coa + Medium-chain length Polyhydroxyalkanoate growing. => CoA + C14:0-Medium-chain length Polyhydroxyalkanoate.  (cytosol)
   Genes: UZ73_RS05275 [WP_045931098_1]

18. DPHAPC140
   CoA + C14:0-Medium-chain length Polyhydroxyalkanoate. => (R)-3-hydroxytetradecanoyl-coa + Medium-chain length Polyhydroxyalkanoate growing.  (cytosol)

19. 3R  3 Hydroxyacyl CoANADP oxidoreductase (RHACOAR140), EC 1.1.1.36
   3-Oxotetradecanoyl-CoA + H+ + NADPH <=> NADP+ + (R)-3-hydroxytetradecanoyl-coa  (cytosol)
   Genes: fabG [WP_042482415_1]

20. PHAPC141
   (R)-3-hydroxy-cis-myristol-7-eoyl-CoA + Medium-chain length Polyhydroxyalkanoate growing. => CoA + C14:1-Medium-chain length Polyhydroxyalkanoate.  (cytosol)
   Genes: UZ73_RS05275 [WP_045931098_1]

21. DPHAPC141
   CoA + C14:1-Medium-chain length Polyhydroxyalkanoate. => (R)-3-hydroxy-cis-myristol-7-eoyl-CoA + Medium-chain length Polyhydroxyalkanoate growing.  (cytosol)

22. PHAPC60
   (R)-Hydroxyhexanoyl-CoA + Medium-chain length Polyhydroxyalkanoate growing. => CoA + C6:0-Medium-chain length Polyhydroxyalkanoate  (cytosol)
   Genes: UZ73_RS05275 [WP_045931098_1]

23. DPHAPC60
   CoA + C6:0-Medium-chain length Polyhydroxyalkanoate => (R)-Hydroxyhexanoyl-CoA + Medium-chain length Polyhydroxyalkanoate growing.  (cytosol)

24. 3R  3 Hydroxyacyl CoANADP oxidoreductase (RHACOAR60), EC 1.1.1.36
   3-Oxohexanoyl-CoA + H+ + NADPH <=> NADP+ + (R)-Hydroxyhexanoyl-CoA  (cytosol)
   Genes: fabG [WP_042482415_1]